Cardiolipin Biosynthesis CL(i-12:0/a-13:0/i-22:0/a-21:0) (SMP0049735, PW050643)

Organism: Homo sapiens
Category: Disease

Description:
Cardiolipin (CL) is an important component of the inner mitochondrial membrane where it constitutes about 20% of the total lipid composition. It is essential for the optimal function of numerous enzymes that are involved in mitochondrial energy metabolism. (Wikipedia) Cardiolipin biosynthesis occurs mainly in the mitochondria, but there also exists an alternative synthesis route for CDP-diacylglycerol that takes place in the endoplasmic reticulum. This second route may supplement this pathway. All membrane-localized enzymes are coloured dark green in the image. First, dihydroxyacetone phosphate (or glycerone phosphate) from glycolysis is used by the cytosolic enzyme glycerol-3-phosphate dehydrogenase [NAD(+)] to synthesize sn-glycerol 3-phosphate. Second, the mitochondrial outer membrane enzyme glycerol-3-phosphate acyltransferase esterifies an acyl-group to the sn-1 position of sn-glycerol 3-phosphate to form 1-acyl-sn-glycerol 3-phosphate (lysophosphatidic acid or LPA). Third, the enzyme 1-acyl-sn-glycerol-3-phosphate acyltransferase converts LPA into phosphatidic acid (PA or 1,2-diacyl-sn-glycerol 3-phosphate) by esterifying an acyl-group to the sn-2 position of the glycerol backbone. PA is then transferred to the inner mitochondrial membrane to continue cardiolipin synthesis. Fourth, magnesium-dependent phosphatidate cytidylyltransferase catalyzes the conversion of PA into CDP-diacylglycerol. Fifth, CDP-diacylglycerol--glycerol-3-phosphate 3-phosphatidyltransferase synthesizes phosphatidylglycerophosphate (PGP). Sixth, phosphatidylglycerophosphatase and protein-tyrosine phosphatase dephosphorylates PGP to form phosphatidylglycerol (PG). Last, cardiolipin synthase catalyzes the synthesis of cardiolipin by transferring a phosphatidyl group from a second CDP-diacylglycerol to PG. It requires a divalent metal cation cofactor. Newly synthesized cardiolipins undergo remodeling, a process carried out by the enzyme tafazzin. A mutated tafazzin gene disrupts this post-synthetic remodeling and causes Barth syndrome (BTHS), an X-linked human disease (PMID: 16973164). BTHS patients seem to lack acyl specificity and consequently, many potential cardiolipin species can exist (PMID: 16226238).

Steps:
1. NADH + Dihydroxyacetone phosphate + Hydrogen Ion => NAD + Glycerol 3-phosphate; enzyme: Glycerol-3-phosphate dehydrogenase [NAD(+)], cytoplasmic (GPD1)
2. Isododecanoyl-CoA + Glycerol 3-phosphate => Coenzyme A + LPA(i-12:0/0:0); enzyme: Glycerol-3-phosphate acyltransferase 1, mitochondrial (GPAM)
3. LPA(i-12:0/0:0) + Anteisotridecanoyl-CoA => Coenzyme A + PA(i-12:0/a-13:0); enzyme: 1-acyl-sn-glycerol-3-phosphate acyltransferase epsilon (AGPAT5)
4. Cytidine triphosphate + PA(i-12:0/a-13:0) => CDP-DG(i-12:0/a-13:0) + Pyrophosphate; enzyme: Phosphatidate cytidylyltransferase 2 (CDS2); EC 2.7.7.41
5. CDP-DG(i-12:0/a-13:0) + Glycerol 3-phosphate => Cytidine monophosphate + PGP(i-12:0/a-13:0); enzyme: CDP-diacylglycerol--glycerol-3-phosphate 3-phosphatidyltransferase, mitochondrial (PGS1); EC 2.7.8.5
6. Water + PGP(i-12:0/a-13:0) => PG(i-12:0/a-13:0) + Phosphate; enzyme: Phosphatidylglycerophosphatase and protein-tyrosine phosphatase 1 (PTPMT1)
7. CDP-DG(i-22:0/a-21:0) + PG(i-12:0/a-13:0) => Cytidine monophosphate + CL(i-12:0/a-13:0/i-22:0/a-21:0); enzyme: Cardiolipin synthase (CRLS1)

Linked pathways:
Glycolysis via Dihydroxyacetone phosphate

Proteins:
Phosphatidate cytidylyltransferase 2 (CDS2, O95674); Cardiolipin synthase (CRLS1, Q9UJA2); CDP-diacylglycerol--glycerol-3-phosphate 3-phosphatidyltransferase, mitochondrial (PGS1, Q32NB8); Glycerol-3-phosphate acyltransferase 1, mitochondrial (GPAM, Q9HCL2); Glycerol-3-phosphate dehydrogenase [NAD(+)], cytoplasmic (GPD1, P21695); Phosphatidylglycerophosphatase and protein-tyrosine phosphatase 1 (PTPMT1, Q8WUK0); 1-acyl-sn-glycerol-3-phosphate acyltransferase epsilon (AGPAT5, Q9NUQ2)

Metabolites:
Anteisotridecanoyl-CoA; CDP-DG(i-12:0/a-13:0); CDP-DG(i-22:0/a-21:0); CL(i-12:0/a-13:0/i-22:0/a-21:0); Coenzyme A; Cytidine monophosphate; Cytidine triphosphate; Dihydroxyacetone phosphate; Glycerol 3-phosphate; Hydrogen Ion; Isododecanoyl-CoA; LPA(i-12:0/0:0); NAD; NADH; PA(i-12:0/a-13:0); PG(i-12:0/a-13:0); PGP(i-12:0/a-13:0); Phosphate; Pyrophosphate; Water

References:
PMID 16678169, PMID 21173190, PMID 22409430, PMID 18238778, PMID 16460752, PMID 24549054, PMID 7772607, PMID 14702039, PMID 17974005